eciML1515-isozyme (HanhanXioyoge/ECOMAP), a genome-scale metabolic model of Escherichia coli str. K-12 substr. MG1655: subsystems with one or two reactions
The model file names no subsystems; reactions are grouped by the subsystem or pathway that their identifiers have in BiGG, VMH, KEGG or MetaCyc, so a group may be only a fragment of its pathway.

- Coenzyme A + 3-Oxoadipyl-CoA + 1.50559 prot_pool => Acetyl-CoA + Succinyl-CoA in the cytosol. 3-oxoadipyl-CoA thiolase (EC 2.3.1.16, 2.3.1.174), encoded by paaJ [b1397].
Subsystem: Benzoate degradation

- Betaine aldehyde + H2O + Nicotinamide adenine dinucleotide + 1.33614 prot_pool => Glycine betaine + 2 H+ + Nicotinamide adenine dinucleotide - reduced in the cytosol. Betaine-aldehyde dehydrogenase (EC 1.2.1.8), encoded by betB [b0312].
Subsystem: Glycine, serine and threonine metabolism

- Betaine aldehyde + H2O + Nicotinamide adenine dinucleotide phosphate + 1.33614 prot_pool => Glycine betaine + 2 H+ + Nicotinamide adenine dinucleotide phosphate - reduced in the cytosol. Betaine-aldehyde dehydrogenase (EC 1.2.1.8), encoded by betB [b0312].
Subsystem: Alternate Carbon and Nitrogen source, Amines and Polyamines Metabolism

- Choline + Nicotinamide adenine dinucleotide + 0.0622766 prot_pool => Betaine aldehyde + H+ + Nicotinamide adenine dinucleotide - reduced in the cytosol. Choline dehydrogenase (EC 1.1.1.1), encoded by betA [b0311].
Subsystem: Other Amino Acid Metabolism

- 2 Reduced glutathione + Hydrogen peroxide + 0.00848673 prot_pool => Oxidized glutathione + 2 H2O in the cytosol. Glutathione peridoxase (EC 1.11.1.9), encoded by btuE [b1710].
Subsystem: Glutathione metabolism

- ATP + H2O + Selenide + 0.569851 prot_pool => AMP + Phosphate + Selenophosphate in the cytosol. Selenophosphate synthase (EC 2.7.9.3), encoded by selD [b1764].
Subsystem: Selenoamino acid metabolism

- 2 H2O + O2 + Urate => Allantoin + CO2 + Hydrogen peroxide in the cytosol. Uricase (EC 1.7.3.3), no gene assigned.
Subsystem: Nucleotides and nucleic acids